Path2Models BMID000000140461: Tropane, piperidine and pyridine alkaloid biosynthesis
Organism: Kangiella koreensis (strain DSM 16069 / KCTC 12182 / SW-125)
4 reactions and 3 genes.
The model assigns no subsystems; reactions are grouped by the KEGG pathway of their KEGG reaction, so a group may be only a fragment of its pathway. Arrows are two-way because the pipeline did not curate directions.

reaction | equation | compartment | EC | gene rule | PMID
L-Phenylalanine:2-oxoglutarate aminotransferase | 2-oxoglutarate + L-phenylalanine <=> keto-phenylpyruvate + L-glutamate | intracellular | 2.6.1.1, 2.6.1.24, 2.6.1.42, 2.6.1.5, 2.6.1.57, 2.6.1.58, 2.6.1.60, 2.6.1.7, 2.6.1.9 | Kkor_0855 or Kkor_0896 or Kkor_0910 | -
L-phenylalanine:pyruvate aminotransferase | pyruvate + L-phenylalanine <=> keto-phenylpyruvate + L-alanine zwitterion | intracellular | 2.6.1.58 | Kkor_0855 or Kkor_0896 or Kkor_0910 | -
(S)-2-Amino-6-oxohexanoate hydro-lyase (spontaneous) | H(+) + H2O + L-1-piperideine-6-carboxylate <=> allysine zwitterion | intracellular | 1.4.1.18 | - | -
L-Lysine:NAD+ 6-oxidoreductase (deaminating) | H2O + L-lysinium(1+) + NAD(+) <=> H(+) + NADH(2-) + NH4(+) + allysine zwitterion | intracellular | 1.4.1.18 | - | -

Genes: Kkor_0855, Kkor_0896, Kkor_0910